NP_bin_54_pep (JianfengLiu1/Biohydrogen_GEMs_iMeta): Citric Acid Cycle
Organism: an organism or community that the file does not name
9 reactions and 7 genes.
The model file names no subsystems; reactions are grouped by the subsystem or pathway that their identifiers have in BiGG, VMH, KEGG or MetaCyc, so a group may be only a fragment of its pathway.

- ATP + Citrate + CoA → Acetyl-CoA + ADP + Oxaloacetate + Phosphate in the cytosol. ATP-Citrate lyase (EC 2.3.3.8, 4.1.3.6), no gene assigned.
- Citrate ⇌ Isocitrate in the cytosol. Aconitate hydratase (EC 4.2.1.3), encoded by NP_bin_54_GM000976.
- Cis-Aconitate + H2O ⇌ Isocitrate in the cytosol. Aconitase (half-reaction B, Isocitrate hydro-lyase) (EC 4.2.1.3), encoded by NP_bin_54_GM000976.
- Isocitrate + NADP+ ⇌ 2-Oxoglutarate + CO2 + NADPH in the cytosol. Isocitrate dehydrogenase (NADP) (EC 1.1.1.42), encoded by NP_bin_54_GM000326.
- 2-Oxoglutarate + CoA + NAD+ → CO2 + NADH + Succinyl-CoA in the cytosol. 2-Oxogluterate dehydrogenase (EC 1.2.1.52, 1.2.4.2, 1.8.1.4, 2.3.1.61), encoded by NP_bin_54_GM000123.
- ATP + CoA + Succinate ⇌ ADP + Phosphate + Succinyl-CoA in the cytosol. Succinyl-CoA synthetase (ADP-forming) (EC 6.2.1.5), no gene assigned.
- Citrate ⇌ Cis-Aconitate + H2O in the cytosol. Aconitase (half-reaction A, Citrate hydro-lyase) (EC 4.2.1.3), encoded by NP_bin_54_GM000976.
- Fumarate + H2O ⇌ L-Malate in the cytosol. Fumarase (EC 4.2.1.2), encoded by NP_bin_54_GM000884 or (NP_bin_54_GM000517 and NP_bin_54_GM000884).
- FADH2 + Fumarate → FAD + Succinate in the cytosol. Succinate dehydrogenase (EC 1.3.5.1), encoded by NP_bin_54_GM000328 or NP_bin_54_GM000371.